Glycine and Serine Metabolism in Bacillus subtilis subsp. subtilis str. 168
Subsystem of SvH1_transposed_filled_constrained (YahyaFarooqi/AntiGEM), a genome-scale metabolic model of Bacillus subtilis subsp. subtilis str. 168. It holds 4 reactions and 4 genes.
The model file names no subsystems; reactions are grouped by the subsystem or pathway that their identifiers have in BiGG, VMH, KEGG or MetaCyc, so a group may be only a fragment of its pathway.

reaction | equation | compartment | EC | gene rule | PMID
PGCD: Phosphoglycerate dehydrogenase | 3-Phospho-D-glycerate + NAD+ → 3-Phosphohydroxypyruvate + H+ + NADH | cytosol | 1.1.1.95 | serA | -
PSERT: Phosphoserine transaminase | 3-Phosphohydroxypyruvate + L-Glutamate → 2-Oxoglutarate + O-Phospho-L-serine | cytosol | 2.6.1.52 | serC | -
PSP_L: Phosphoserine phosphatase (L-serine) | H2O + O-Phospho-L-serine → Phosphate + L-Serine | cytosol | 3.1.3.3 | rsbX | -
GHMT2r: Glycine hydroxymethyltransferase, reversible | L-Serine + 5,6,7,8-Tetrahydrofolate → Glycine + H2O + 5,10-Methylenetetrahydrofolate | cytosol | 2.1.2.1 | glyA | -